Glyoxylate bypass in Burkholderia cepacia
Subsystem of Burkholderia_cepacia_R1808_SEED_model (yw595/SEED), a genome-scale metabolic model of Burkholderia cepacia. It holds 3 reactions and 12 genes.

reaction | equation | compartment | EC | gene rule | PMID
rxn00178: Acetyl-CoA:acetyl-CoA C-acetyltransferase | 2 Acetyl-CoA <=> CoA + Acetoacetyl-CoA | cytosol | 2.3.1.9 | (peg.1416) or (peg.2010) or (peg.2371) or (peg.2427) or (peg.3391) or (peg.4439) or (peg.488) or (peg.5758) | -
rxn00328: 4-Hydroxy-2-oxoglutarate glyoxylate-lyase | 4-Hydroxy-2-oxoglutarate <=> Pyruvate + Glyoxalate | cytosol | 4.1.3.16 | peg.3743 | -
rxn00330: L-Malate glyoxylate-lyase (CoA-acetylating) | H2O + Acetyl-CoA + Glyoxalate => CoA + H+ + L-Malate | cytosol | 4.1.3.2 | (peg.1812) or (peg.22) or (peg.5525) | -